SRR9275517.asm1 (Gibbons-Lab/2021_microbiome_course_data): Glutamate metabolism
Organism: an organism or community that the file does not name
8 reactions and 15 genes.
The model file names no subsystems; reactions are grouped by the subsystem or pathway that their identifiers have in BiGG, VMH, KEGG or MetaCyc, so a group may be only a fragment of its pathway.

reaction | equation | compartment | EC | gene rule | PMID
UDPACGLP: UDP N acetylglucosamine diphosphorylase | N-Acetyl-D-glucosamine 1-phosphate + H+ + UTP <=> Diphosphate + UDP-N-acetyl-D-galactosamine | cytosol | 2.7.7.23 | k141_26_97 | -
GLNS: Glutamine synthetase | ATP + L-Glutamate + Ammonium => ADP + L-Glutamine + H+ + Phosphate | cytosol | 6.3.1.2 | k141_16_61 or k141_39_191 | -
GLUN: Glutaminase | L-Glutamine + H2O => L-Glutamate + Ammonium | cytosol | 1.4.1.13, 1.4.7.1, 3.5.1.2, 3.5.1.38, 4.3.3.6, 6.3.4.2, 6.3.5.2, 6.3.5.4, 6.3.5.5 | k141_38_148 or k141_38_312 or k141_38_313 or k141_38_81 or k141_39_137 or (k141_17_13 and k141_17_14) | -
GLUDC: Glutamate Decarboxylase | L-Glutamate + H+ => 4-Aminobutanoate + CO2 | cytosol | 4.1.1.15 | k141_21_2 | -
GLUDxi: Glutamate dehydrogenase  NAD | L-Glutamate + H2O + NAD+ <=> 2-Oxoglutarate + H+ + NADH + Ammonium | cytosol | 1.4.1.2, 1.4.1.3, 1.4.1.4 | k141_24_142 | -
GLUDy: Glutamate dehydrogenase (NADP) | L-Glutamate + H2O + NADP+ <=> 2-Oxoglutarate + H+ + NADPH + Ammonium | cytosol | 1.4.1.13, 1.4.1.3, 1.4.1.4 | k141_24_142 or (k141_24_105 and k141_38_82) | -
GLUSx: Glutamate synthase  NADH2 | 2-Oxoglutarate + L-Glutamine + H+ + NADH => 2 L-Glutamate + NAD+ | cytosol | 1.4.1.14 | k141_26_56 or k141_38_81 or k141_38_82 or (k141_38_81 and k141_38_82) | -
GLUSy: Glutamate synthase (NADPH) | 2-Oxoglutarate + L-Glutamine + H+ + NADPH => 2 L-Glutamate + NADP+ | cytosol | 1.4.1.13 | k141_26_56 or k141_38_81 or k141_38_82 or (k141_24_105 and k141_38_82) or (k141_38_81 and k141_38_82) | -